GCA_000026225.1 (dienerlab/2026_strain_course): S-adenosyl-L-methionine salvage I
Organism: an organism or community that the file does not name
10 reactions and 5 genes.

1. S-Adenosyl-L-homocysteine homocysteinylribohydrolase (rxn00143_c0), EC 3.2.2.9
   H2O + S-Adenosyl-homocysteine ⇌ Adenine + S-Ribosylhomocysteine  (cytosol)
   Genes: CU928158_2_175
   KEGG R00194; MetaNetX MNXR95625

2. Methylthioadenosine methylthioribohydrolase (rxn01021_c0), EC 3.2.2.9
   H2O + 5-Methylthioadenosine ⇌ Adenine + 5-Methylthio-D-ribose  (cytosol)
   Genes: CU928158_2_175
   KEGG R01401; MetaNetX MNXR101744

3. 5'-deoxyadenosine nuclosidase (rxn08013_c0), EC 3.2.2.9
   H2O + 5'-Deoxyadenosine ⇌ Adenine + 5'-deoxyribose  (cytosol)
   Genes: CU928158_2_175
   MetaNetX MNXR95069

4. 5'-deoxyadenosine nuclosidase (rxn13649_c0), EC 3.2.2.9
   H2O + 5'-Deoxyadenosine ⇌ Adenine + 5-Deoxy-D-ribose  (cytosol)
   Genes: CU928158_2_175
   MetaNetX MNXR95069

5. S-(5-deoxy-D-ribos-5-yl)-L-homocysteine homocysteine-lyase (rxn00955_c0), EC 4.4.1.21
   H2O + S-Ribosylhomocysteine ⇌ Homocysteine + D-Ribose  (cytosol)
   Genes: CU928158_2_353

6. 5-Methyltetrahydropteroyltri-L-glutamate:L-homocysteine S-methyltransferase (rxn03052_c0), EC 2.1.1.14
   Homocysteine + 5-Methyltetrahydropteroyltri-L-glutamate → L-Methionine + Tetrahydropteroyltri-L-glutamate  (cytosol)
   Genes: CU928158_2_3484
   KEGG R04405; MetaNetX MNXR101555

7. ATP:L-methionine S-adenosyltransferase (rxn00126_c0), EC 2.5.1.6
   H2O + ATP + L-Methionine → PPi + Phosphate + H+ + S-Adenosyl-L-methionine  (cytosol)
   Genes: CU928158_2_2736
   KEGG R00177; MetaNetX MNXR101407

8. 5-methyltetrahydropteroyltri-L-glutamate:L-selenohomocysteine Se-methyltransferase (rxn16206_c0), EC 2.1.1.13
   5-Methyltetrahydropteroyltri-L-glutamate + Selenohomocysteine ⇌ Tetrahydropteroyltri-L-glutamate + Selenomethionine  (cytosol)
   Genes: CU928158_2_3484 or CU928158_2_3845

9. ATP:L-selenomethione S-adenosyltransferase (rxn03264_c0), EC 2.5.1.6
   H2O + ATP + Selenomethionine → PPi + Phosphate + H+ + Se-Adenosylselenomethionine  (cytosol)
   Genes: CU928158_2_2736
   KEGG R04771; MetaNetX MNXR104321

10. S-ribosylhomocysteine lyase (rxn05958_c0), EC 4.4.1.21
   S-Ribosylhomocysteine ⇌ Homocysteine + 4-5-dihydroxy-2-3-pentanedione  (cytosol)
   Genes: CU928158_2_353
   KEGG R01291; MetaNetX MNXR104026

Genes: CU928158_2_2736, CU928158_2_175, CU928158_2_353, CU928158_2_3484, CU928158_2_3845